AGORA2 Streptococcus agalactiae LMG 15090: genome-scale metabolic model of Streptococcus agalactiae LMG 15090 (version 2.01)
AGORA2 reconstructs the metabolism of human-associated microbes: drafts from KBase/ModelSEED refined with the DEMETER pipeline (Heinken et al. 2023, PMID 36658342).

The model has 2171 reactions, 1960 metabolites and 886 genes. Metabolites by compartment: cytosol 1502, extracellular space 458.

Subsystems (reactions, genes):
- Exchange/demand reaction: 470, 123
- Transport, extracellular: 464, 131
- Drug metabolism: 171, 2
- Glycerophospholipid metabolism: 130, 40
- Fatty acid synthesis: 120, 9
- Nucleotide interconversion: 70, 49
- Cell wall biosynthesis: 61, 35
- Glycolysis/gluconeogenesis: 34, 48
- Folate metabolism: 28, 27
- Xenobiotics metabolism: 26, 21
- Methionine and cysteine metabolism: 23, 28
- Pyruvate metabolism: 23, 38
- Pyrimidine synthesis: 22, 20
- Starch and sucrose metabolism: 19, 12
- Arginine and proline metabolism: 18, 27
- Ubiquinone and other terpenoid-quinone biosynthesis: 18, 3
- Peptide metabolism: 18, 2
- Aminosugar metabolism: 17, 23
- Fructose and mannose metabolism: 17, 28
- Glycine, serine, alanine, and threonine metabolism: 16, 17
- Flavonoid, isoflavonoid, and polyphenol metabolism: 16, 12
- Pentose and glucuronate interconversions: 15, 20
- Pentose phosphate pathway: 15, 26
- Purine catabolism: 14, 16
- NAD metabolism: 14, 16
- Vitamin B2 metabolism: 13, 15
- Histidine metabolism: 13, 5
- Reactions with no subsystem: 13, 18
- Pyrimidine catabolism: 12, 12
- Valine, leucine, and isoleucine metabolism: 12, 6
- Fatty acid oxidation: 11, 11
- Purine synthesis: 11, 11
- Phenylalanine metabolism: 11, 15
- CoA synthesis: 10, 11
- Propanoate metabolism: 10, 18
- Vitamin B12 metabolism: 10, 0
- Thiamine metabolism: 10, 18
- Terpenoid backbone biosynthesis: 9, 7
- Alanine and aspartate metabolism: 8, 8
- Galactose metabolism: 8, 12
- Miscellaneous: 8, 11
- Vitamin B6 metabolism: 7, 6
- Beta-alanine metabolism: 7, 11
- Heme synthesis: 7, 1
- Squalene and cholesterol synthesis: 7, 14
- Tryptophan metabolism: 6, 6
- Glyoxylate and dicarboxylate metabolism: 6, 7
- Inositol phosphate metabolism: 6, 5
- Plant polysaccharide degradation: 5, 4
- Lysine metabolism: 5, 4
- Butanoate metabolism: 5, 10
- Sulfur metabolism: 5, 11
- Glutamate metabolism: 5, 5
- Glutathione metabolism: 5, 6
- Urea cycle: 5, 6
- Nucleotide salvage pathway: 4, 8
- Nucleotide sugar metabolism: 4, 9
- Tetrahydrobiopterin metabolism: 4, 4
- Cholesterol metabolism: 4, 3
- O-glycan degradation: 4, 1
- Vitamin A metabolism: 4, 6
- Tyrosine metabolism: 3, 9
- Bile acid metabolism: 3, 6
- Geraniol degradation: 3, 5
- Fatty acid biosynthesis: 3, 1
- Benzoate degradation: 2, 3
- Zeatin biosynthesis: 2, 2
- Toluene degradation: 2, 2
- N-glycan degradation: 2, 1
- Ascorbate and aldarate metabolism: 2, 4
- Biotin metabolism: 2, 5
- Atrazine degradation: 2, 4
- C5-branched dibasic acid metabolism: 2, 4
- tRNA Charging: 2, 1
- Bile acid synthesis: 2, 4
- Lipopolysaccharide biosynthesis: 2, 3
- Histone phosphorylation: 2, 4
- Limonene and pinene degradation: 2, 2
- Unassigned: 2, 6
- Selenoamino acid metabolism: 2, 4
- ROS detoxification: 2, 2
- Taurine and hypotaurine metabolism: 2, 5
- Others: 2, 5
- Carbon fixation pathways in prokaryotes: 1, 1
- Steroid metabolism: 1, 1
- Sphingolipid metabolism: 1, 2
- Biosynthesis of siderophore group nonribosomal peptides: 1, 3
- Primary amine metabolism: 1, 3
- Citric acid cycle: 1, 2
- Cyanoamino acid metabolism: 1, 3
- Oxidative phosphorylation: 1, 2
- Lipoate metabolism: 1, 2
- CoA catabolism: 1, 1